iLJ478_20260310_9764 (ranaabarghout/kinGEMs): Lysine biosynthesis
Organism: Thermotoga maritima MSB8
4 reactions and 4 genes.
The model file names no subsystems; reactions are grouped by the subsystem or pathway that their identifiers have in BiGG, VMH, KEGG or MetaCyc, so a group may be only a fragment of its pathway.

- 2,3-Dihydrodipicolinate + H+ + NADH → NAD+ + 2,3,4,5-Tetrahydrodipicolinate in the cytosol. Dihydrodipicolinate reductase (NADH) reversible (EC 1.3.1.26), encoded by TM1520.
- Acetyl-CoA + H2O + 2,3,4,5-Tetrahydrodipicolinate → CoA + N-Acetyl-L-2-amino-6-oxopimelate in the cytosol. L-2,3,4,5-tetrahydrodipicolinate N2-acetyltransferase (EC 2.3.1.-, 2.3.1.89), encoded by TM1519.
- L-Glutamate + N-Acetyl-L-2-amino-6-oxopimelate → 2-Oxoglutarate + N6-Acetyl-LL-2,6-diaminoheptanedioate in the cytosol. E N-acetyl-L,L-diaminopimelate aminotransferase (EC 2.6.1.-), encoded by TM1785.
- H2O + N6-Acetyl-LL-2,6-diaminoheptanedioate → LL-2,6-Diaminoheptanedioate + Acetate in the cytosol. N-acetyl-L,L-diaminopimelate deacetylase (EC 3.5.1.47), encoded by TM1516.

Genes: TM1785, TM1516, TM1520, TM1519